Cysteine and methionine metabolism in Marinobacter salarius
Subsystem of KBase model GCF_000831005.1, a genome-scale metabolic model of Marinobacter salarius. It holds 15 reactions and 12 genes.
The model file names no subsystems; reactions are grouped by the subsystem or pathway that their identifiers have in BiGG, VMH, KEGG or MetaCyc, so a group may be only a fragment of its pathway.

reaction | equation | compartment | EC | gene rule | PMID
acetyl-CoA:L-serine O-acetyltransferase | Acetyl-CoA + L-Serine → CoA + O-Acetyl-L-serine | cytosol | 2.3.1.30 | AU15_RS06625 | -
O3-acetyl-L-serine:hydrogen-sulfide 2-amino-2-carboxyethyltransferase | H2S + O-Acetyl-L-serine → Acetate + L-Cysteine | cytosol | 2.5.1.47, 2.5.1.65 | AU15_RS17670 | -
S-Methyl-5-thio-D-ribulose-1-phosphate hydro-lyase | methylthioribulose-1-phosphate → H2O + 2,3-diketo5-methylthio-1-phosphopentane | cytosol | 4.2.1.109 | AU15_RS15520 | -
2,3-diketo-5-methylthiopentyl-1-phosphate keto---enol-isomerase | 2,3-diketo5-methylthio-1-phosphopentane ⇌ 2-Hydroxy-3-keto-5-methylthiopentenyl-1-phosphate | cytosol | 3.1.3.77, 5.3.2.5 | AU15_RS15530 | -
2-hydroxy-5-(methylthio)-3-oxopent-1-enyl phosphate phosphohydrolase | H2O + 2-Hydroxy-3-keto-5-methylthiopentenyl-1-phosphate → Phosphate + 1,2-dihydroxy-3-keto-5-methylthiopentene | cytosol | 3.1.3.77, 3.1.3.87 | AU15_RS15530 | -
1,2-dihydroxy-5-(methylthio)pent-1-en-3-one:oxygen oxidoreductase (formate-forming) | O2 + 1,2-dihydroxy-3-keto-5-methylthiopentene → Formate + 2 H+ + 4-methylthio 2-oxobutyrate | cytosol | 1.13.11.54 | AU15_RS15525 | -
O4-succinyl-L-homoserine:hydrogen sulfide S-(3-amino-3-carboxypropyl)transferase | H2S + O-Succinyl-L-homoserine → Succinate + Homocysteine | cytosol | 2.5.1.-, 2.5.1.48 | AU15_RS08325 and AU15_RS07265 | -
5-Methyltetrahydropteroyltri-L-glutamate:L-homocysteine S-methyltransferase | Homocysteine + 5-Methyltetrahydropteroyltri-L-glutamate ⇌ L-Methionine + Tetrahydropteroyltri-L-glutamate | cytosol | 2.1.1.14 | AU15_RS19195 | -
L-methionine:oxidized-thioredoxin S-oxidoreductase | H2O + L-Methionine + trdox ⇌ L-Methionine S-oxide + trdrd | cytosol | 1.8.4.13, 1.8.4.14 | AU15_RS16835 | -
O-acetyl-L-homoserine acetate-lyase (L-homocysteine forming) | H2S2O3 + O-Acetyl-L-homoserine + trdrd → Acetate + H+ + Sulfite + Homocysteine + trdox | cytosol | - | AU15_RS08325 and AU15_RS07265 | -
5-Methyltetrahydrofolate:L-homocysteine S-methyltransferase | Homocysteine + 5-Methyltetrahydrofolate → L-Methionine + Tetrahydrofolate | cytosol | 2.1.1.13 | - | -
ATP:L-methionine S-adenosyltransferase | H2O + ATP + L-Methionine → Phosphate + PPi + S-Adenosyl-L-methionine + H+ | cytosol | 2.5.1.6 | - | -
S-adenosyl-L-methionine carboxy-lyase [(5-deoxy-5-adenosyl)(3-aminopropyl)methylsulfonium-forming] | S-Adenosyl-L-methionine + H+ → CO2 + S-Adenosylmethioninamine | cytosol | 4.1.1.50 | AU15_RS02020 | -
S-Adenosylmethioninamine:putrescine 3-aminopropyltransferase | Putrescine + S-Adenosylmethioninamine → H+ + 5-Methylthioadenosine + Spermidine | cytosol | 2.5.1.16 | AU15_RS17680 and AU15_RS03370 | -
O-acetyl-L-homoserine:hydrogen sulfide S-(3-amino-3-carboxypropyl)transferase | H2S + O-Acetyl-L-homoserine → Acetate + Homocysteine | cytosol | 2.5.1.49, 4.2.99.10 | AU15_RS08325 and AU15_RS07265 | -

Genes: AU15_RS06625, AU15_RS17670, AU15_RS15520, AU15_RS08325, AU15_RS07265, AU15_RS19195, AU15_RS16835, AU15_RS15525, AU15_RS17680, AU15_RS03370, AU15_RS15530, AU15_RS02020